Pathway: Bacterial secretion system - Campylobacter lari CCUG 22395
KEGG pathway clq03070
Organism: Campylobacter lari CCUG 22395 (Prokaryotes > Bacteria > Campylobacterota > Campylobacter)
Derived from the reference map by orthology, which does not show that the pathway is active here.
Class: Environmental Information Processing > Membrane transport

Genes
* UPTC4110_0963: type I secretion system, outer membrane protein, TolC family [K12340]
* ctsD (UPTC4110_0385): transformation system, type II secretion system secretin protein CtsD [K02453]
* ctsF (UPTC4110_0388): transformation system, type II secretion system membrane protein CtsF [K02455]
* ctsE (UPTC4110_0387): transformation system, type II secretion system ATPase CtsE [K02454; EC 7.4.2.8]
* secD (UPTC4110_1026): protein-export membrane protein SecD [K03072]
* secF (UPTC4110_1025): protein-export membrane protein SecF [K03074]
* secE (UPTC4110_0440): preprotein translocase SecYEG, SecE subunit [K03073]
* secG (UPTC4110_1479): preprotein translocase SecYEG, SecG subunit [K03075]
* secY (UPTC4110_0080): preprotein translocase SecYEG, SecY subunit [K03076]
* yajC (UPTC4110_1027): preprotein translocase subunit YajC [K03210]
* oxaA (UPTC4110_0556): membrane protein insertase, YidC/Oxa1 family [K03217]
* secA (UPTC4110_0531): preprotein translocase, SecA subunit [K03070; EC 7.4.2.8]
* ftsY (UPTC4110_1198): cell division protein FtsY [K03110]
* ffh (UPTC4110_0974): signal recognition particle protein [K03106; EC 3.6.5.4]
* UPTC4110_1069: twin arginine translocation system, TatA/E family protein [K03116]
* UPTC4110_0675: twin arginine translocation system, TatB family protein [K03117]
* tatC (UPTC4110_0674): twin arginine translocation system, TatC protein [K03118]
